A KEGG organism pathway
Organism: Paraperibacillus marinus (Prokaryotes > Bacteria > Bacilli > Paraperibacillus)
Projected from a reference pathway through KEGG orthologs, so not all of it need apply to this organism.
Only part of this genome's gene assignments is listed here.

Reaction sequence 1 (genes listed for only part of it):
1) Cob(II)yrinate a,c diamide => Adenosyl cobyrinate a,c diamide. 2 ATP + 2 Cob(II)yrinate a,c diamide + [Reduced NADPH---hemoprotein reductase] <=> 2 Triphosphate + 2 Adenosyl cobyrinate a,c diamide + [Oxidized NADPH---hemoprotein reductase] (R12184, EC 2.5.1.17). Catalysed by cob(I)alamin adenosyltransferase: cobO (V1498_17830).
2) Adenosyl cobyrinate a,c diamide => Adenosyl cobyrinate hexaamide. Reaction R05225.
3) Adenosyl cobyrinate hexaamide => Adenosyl cobinamide. ATP + Adenosyl cobyrinate hexaamide + (R)-1-Aminopropan-2-ol <=> ADP + Orthophosphate + Adenosyl cobinamide (R07302, EC 6.3.1.10). Catalysed by adenosylcobinamide-phosphate synthase: cbiB (V1498_12055).
4) Adenosyl cobinamide => Adenosyl cobinamide phosphate. Reaction R05221 or R06558.
* Alternative to steps 3-4: Adenosyl cobyrinate hexaamide => Adenosyl cobinamide phosphate. Adenosyl cobyrinate hexaamide + D-1-Aminopropan-2-ol O-phosphate + ATP <=> Adenosyl cobinamide phosphate + ADP + Orthophosphate (R06529, EC 6.3.1.10). Catalysed by adenosylcobinamide-phosphate synthase: cbiB.
5) Adenosyl cobinamide phosphate => Adenosine-GDP-cobinamide. Reaction R05222.
6) New starting compound: Dimethylbenzimidazole => N1-(5-Phospho-alpha-D-ribosyl)-5,6-dimethylbenzimidazole. Nicotinate D-ribonucleotide + Dimethylbenzimidazole <=> Nicotinate + N1-(5-Phospho-alpha-D-ribosyl)-5,6-dimethylbenzimidazole + H+ (R04148, EC 2.4.2.21). Catalysed by nicotinate-nucleotide--dimethylbenzimidazole phosphoribosyltransferase: cobT (V1498_17825).
7) N1-(5-Phospho-alpha-D-ribosyl)-5,6-dimethylbenzimidazole => alpha-Ribazole. N1-(5-Phospho-alpha-D-ribosyl)-5,6-dimethylbenzimidazole + H2O <=> alpha-Ribazole + Orthophosphate (R04594, EC 3.1.3.73). Catalysed by alpha-ribazole phosphatase: V1498_17795.
8) Adenosine-GDP-cobinamide + alpha-Ribazole => Cobamide coenzyme. Cobamide coenzyme + GMP <=> Adenosine-GDP-cobinamide + alpha-Ribazole (R05223, EC 2.7.8.26). Catalysed by adenosylcobinamide-GDP ribazoletransferase: cobS (V1498_17800).

Reaction sequence 2 (genes listed for only part of it):
1) L-Valine <=> 3-Methyl-2-oxobutanoic acid. Reaction R01214.
2) 3-Methyl-2-oxobutanoic acid => 2-Dehydropantoate. 5,10-Methylenetetrahydrofolate + 3-Methyl-2-oxobutanoic acid + H2O <=> Tetrahydrofolate + 2-Dehydropantoate (R01226, EC 2.1.2.11). Catalysed by 3-methyl-2-oxobutanoate hydroxymethyltransferase: panB (V1498_08100).
3) 2-Dehydropantoate => (R)-Pantoate. Reaction R02472.
4) New starting compound: L-Aspartate => beta-Alanine. L-Aspartate <=> beta-Alanine + CO2 (R00489, EC 4.1.1.11). Catalysed by aspartate 1-decarboxylase: panD (V1498_08110).
5) (R)-Pantoate + beta-Alanine => Pantothenate. ATP + (R)-Pantoate + beta-Alanine <=> AMP + Diphosphate + Pantothenate (R02473, EC 6.3.2.1). Catalysed by pantoate--beta-alanine ligase: panC (V1498_08105).

Reaction sequence 3 (genes listed for only part of it):
1) Pantothenate => D-4'-Phosphopantothenate. ATP + Pantothenate <=> ADP + D-4'-Phosphopantothenate (R03018, EC 2.7.1.33). Catalysed by type II pantothenate kinase: coaW (V1498_11685).
2) D-4'-Phosphopantothenate => (R)-4'-Phosphopantothenoyl-L-cysteine. Reaction R04230 or R04231.
3) (R)-4'-Phosphopantothenoyl-L-cysteine => Pantetheine 4'-phosphate. Reaction R03269.
4) Pantetheine 4'-phosphate => Dephospho-CoA. ATP + Pantetheine 4'-phosphate <=> Diphosphate + Dephospho-CoA (R03035, EC 2.7.7.3). Catalysed by pantetheine-phosphate adenylyltransferase: coaD (V1498_14935).
5) Dephospho-CoA => CoA. ATP + Dephospho-CoA <=> ADP + CoA (R00130, EC 2.7.1.24). Catalysed by dephospho-CoA kinase: coaE (V1498_05200).

Reaction sequence 4 (genes listed for only part of it):
1) IMP => N6-(1,2-Dicarboxyethyl)-AMP. Reaction R01135.
2) N6-(1,2-Dicarboxyethyl)-AMP => AMP. N6-(1,2-Dicarboxyethyl)-AMP <=> Fumarate + AMP (R01083, EC 4.3.2.2). Catalysed by adenylosuccinate lyase: purB (V1498_02050).
3) AMP => ADP. Reaction R00127 or R00333.
4) ADP => ATP. ATP + NDP <=> ADP + Nucleoside triphosphate (R00331, EC 2.7.4.6). Catalysed by nucleoside-diphosphate kinase: ndk (V1498_07970), ndk (V1498_13865).

Reaction sequence 5 (genes listed for only part of it):
1) L-Glutamate => L-Glutamyl-tRNA(Glu). tRNA(Glu) + L-Glutamate + ATP <=> L-Glutamyl-tRNA(Glu) + Diphosphate + AMP (R05578, EC 6.1.1.24). Catalysed by nondiscriminating glutamyl-tRNA synthetase: gltX (V1498_00555).
2) L-Glutamyl-tRNA(Glu) => (S)-4-Amino-5-oxopentanoate. L-Glutamyl-tRNA(Glu) + NADPH + H+ <=> (S)-4-Amino-5-oxopentanoate + tRNA(Glu) + NADP+ (R04109, EC 1.2.1.70). Catalysed by glutamyl-tRNA reductase: hemA (V1498_05575).
3) (S)-4-Amino-5-oxopentanoate => 5-Aminolevulinate. Reaction R02272.
4) 5-Aminolevulinate => Porphobilinogen. 2 5-Aminolevulinate <=> Porphobilinogen + 2 H2O (R00036, EC 4.2.1.24). Catalysed by porphobilinogen synthase: hemB (V1498_05595).
5) Porphobilinogen => Hydroxymethylbilane. 4 Porphobilinogen + H2O <=> Hydroxymethylbilane + 4 Ammonia (R00084, EC 2.5.1.61). Catalysed by hydroxymethylbilane synthase: hemC (V1498_05585).
6) Hydroxymethylbilane => Uroporphyrinogen III. Reaction R03165.
7) Uroporphyrinogen III => Coproporphyrinogen III. Uroporphyrinogen III <=> Coproporphyrinogen III + 4 CO2 (R03197, EC 4.1.1.37). Catalysed by uroporphyrinogen decarboxylase: hemE (V1498_16740).
8) Coproporphyrinogen III => Protoporphyrinogen IX. Reaction R03220 or R06895.
9) Protoporphyrinogen IX => Protoporphyrin. Protoporphyrinogen IX + 3 Oxygen <=> Protoporphyrin + 3 Hydrogen peroxide (R03222, EC 1.3.3.4). Catalysed by protoporphyrinogen/coproporphyrinogen III oxidase: hemY (V1498_16730).
10) Protoporphyrin => Heme. Protoporphyrin + Fe2+ <=> Heme + 2 H+ (R00310, EC 4.98.1.1). Catalysed by protoporphyrin/coproporphyrin ferrochelatase: hemH (V1498_16735).

Reaction sequence 6 (genes listed for only part of it):
1) L-Glutamyl-tRNA(Glu) => (S)-4-Amino-5-oxopentanoate. Reaction R04109 (hemA), as in step 2 of reaction sequence 5.
2) (S)-4-Amino-5-oxopentanoate => 5-Aminolevulinate. Reaction R02272.
3) 5-Aminolevulinate => Porphobilinogen. Reaction R00036 (hemB), as in step 4 of reaction sequence 5.
4) Porphobilinogen => Hydroxymethylbilane. Reaction R00084 (hemC), as in step 5 of reaction sequence 5.
5) Hydroxymethylbilane => Uroporphyrinogen III. Reaction R03165.
6) Uroporphyrinogen III => Coproporphyrinogen III. Reaction R03197 (hemE), as in step 7 of reaction sequence 5.
7) Coproporphyrinogen III => Coproporphyrin III. Coproporphyrinogen III + 3 Oxygen <=> Coproporphyrin III + 3 Hydrogen peroxide (R04178, EC 1.3.3.15). Catalysed by protoporphyrinogen/coproporphyrinogen III oxidase: hemY.
8) Coproporphyrin III => Fe-coproporphyrin III. Fe-coproporphyrin III + 2 H+ <=> Coproporphyrin III + Fe2+ (R11329, EC 4.99.1.9). Catalysed by protoporphyrin/coproporphyrin ferrochelatase: hemH.
9) Fe-coproporphyrin III => Heme. Reaction R11522.

Reaction sequence 7 (genes listed for only part of it):
1) L-Tryptophan => L-Formylkynurenine. L-Tryptophan + Oxygen <=> L-Formylkynurenine (R00678, EC 1.13.11.11). Catalysed by tryptophan 2,3-dioxygenase: kynA (V1498_10960).
2) L-Formylkynurenine => L-Kynurenine. L-Formylkynurenine + H2O <=> Formate + L-Kynurenine (R01959, EC 3.5.1.9). Catalysed by arylformamidase: kynB (V1498_10955).
3) L-Kynurenine => 3-Hydroxy-L-kynurenine. Reaction R01960.
4) 3-Hydroxy-L-kynurenine => 3-Hydroxyanthranilate. 3-Hydroxy-L-kynurenine + H2O <=> 3-Hydroxyanthranilate + L-Alanine (R02668, EC 3.7.1.3). Catalysed by kynureninase: kynU (V1498_11015).
5) 3-Hydroxyanthranilate => 2-Amino-3-carboxymuconate semialdehyde. Reaction R02665.
6) 2-Amino-3-carboxymuconate semialdehyde => Quinolinate. Quinolinate + H2O <=> 2-Amino-3-carboxymuconate semialdehyde (R04293). Non-enzymatic.
7) Quinolinate => Nicotinate D-ribonucleotide. Nicotinate D-ribonucleotide + Diphosphate + CO2 <=> Quinolinate + 5-Phospho-alpha-D-ribose 1-diphosphate (R03348, EC 2.4.2.19). Catalysed by nicotinate-nucleotide pyrophosphorylase (carboxylating): nadC (V1498_05870).
8) Nicotinate D-ribonucleotide => Deamino-NAD+. Reaction R03005.
9) Deamino-NAD+ => NAD+. ATP + Deamino-NAD+ + Ammonia <=> AMP + Diphosphate + NAD+ (R00189, EC 6.3.1.5). Catalysed by NAD+ synthase: nadE (V1498_09220).

Reaction sequence 8 (genes listed for only part of it):
1) L-Aspartate => Iminoaspartate. L-Aspartate + Oxygen <=> Iminoaspartate + Hydrogen peroxide (R00481, EC 1.4.3.16). Catalysed by L-aspartate oxidase: nadB (V1498_05865).
2) Iminoaspartate => Quinolinate. Quinolinate + 2 H2O + Orthophosphate <=> Iminoaspartate + Glycerone phosphate (R04292, EC 2.5.1.72). Catalysed by quinolinate synthase: nadA (V1498_05875).
3) Quinolinate => Nicotinate D-ribonucleotide. Reaction R03348 (nadC), as in step 7 of reaction sequence 7.
4) Nicotinate D-ribonucleotide => Deamino-NAD+. Reaction R03005.
5) Deamino-NAD+ => NAD+. Reaction R00189 (nadE), as in step 9 of reaction sequence 7.

Reaction sequence 9 (genes listed for only part of it):
1) UMP <=> UDP. ATP + UMP <=> ADP + UDP (R00158, EC 2.7.4.22). Catalysed by uridylate kinase: pyrH (V1498_14190).
2) UDP <=> UTP. ATP + UDP <=> ADP + UTP (R00156, EC 2.7.4.6). Catalysed by nucleoside-diphosphate kinase: ndk.
3) UTP => CTP. Reaction R00571 or R00573.
4) CTP <=> CDP. ATP + CDP <=> ADP + CTP (R00570, EC 2.7.4.6). Catalysed by nucleoside-diphosphate kinase: ndk.

Reaction sequence 10 (genes listed for only part of it):
1) Tetrahydrofolate => 5,10-Methylenetetrahydrofolate. 5,10-Methylenetetrahydrofolate + Glycine + H2O <=> Tetrahydrofolate + L-Serine (R00945, EC 2.1.2.1). Catalysed by glycine hydroxymethyltransferase: glyA (V1498_21100).
2) 5,10-Methylenetetrahydrofolate <=> 5,10-Methenyltetrahydrofolate. 5,10-Methylenetetrahydrofolate + NADP+ <=> 5,10-Methenyltetrahydrofolate + NADPH (R01220, EC 1.5.1.5). Catalysed by methylenetetrahydrofolate dehydrogenase (NADP+) / methenyltetrahydrofolate cyclohydrolase: folD (V1498_07185).
3) 5,10-Methenyltetrahydrofolate <=> 10-Formyltetrahydrofolate. 5,10-Methenyltetrahydrofolate + H2O <=> 10-Formyltetrahydrofolate + H+ (R01655, EC 3.5.4.9). Catalysed by methylenetetrahydrofolate dehydrogenase (NADP+) / methenyltetrahydrofolate cyclohydrolase: folD.
4) 10-Formyltetrahydrofolate => Tetrahydrofolate. Reaction R00943.

Reaction sequence 11 (genes listed for only part of it):
1) Octanoyl-[acp] => [Lipoyl-carrier protein E2]-N6-octanoyl-L-lysine. Reaction R12427.
2) [Lipoyl-carrier protein E2]-N6-octanoyl-L-lysine => Enzyme N6-(dihydrolipoyl)lysine. [Lipoyl-carrier protein E2]-N6-octanoyl-L-lysine + [Fe-S] cluster scaffold protein carrying a [4Fe-4S]2+ cluster + 2 S-Adenosyl-L-methionine + 2 Reduced [2Fe-2S] ferredoxin + 8 H+ <=> Enzyme N6-(dihydrolipoyl)lysine + [Fe-S] cluster scaffold protein + 2 Hydrogen sulfide + 4 Fe2+ + 2 L-Methionine + 2 5'-Deoxyadenosine + 2 Oxidized [2Fe-2S] ferredoxin (R12423, EC 2.8.1.8). Catalysed by lipoyl synthase: lipA (V1498_21405).
3) From the substrate of step 1: Octanoyl-[acp] => [Glycine cleavage system H]-N6-octanoyl-L-lysine. Reaction R12428.
4) [Glycine cleavage system H]-N6-octanoyl-L-lysine => Dihydrolipoylprotein. [Glycine cleavage system H]-N6-octanoyl-L-lysine + [Fe-S] cluster scaffold protein carrying a [4Fe-4S]2+ cluster + 2 S-Adenosyl-L-methionine + 2 Reduced [2Fe-2S] ferredoxin + 8 H+ <=> Dihydrolipoylprotein + [Fe-S] cluster scaffold protein + 2 Hydrogen sulfide + 4 Fe2+ + 2 L-Methionine + 2 5'-Deoxyadenosine + 2 Oxidized [2Fe-2S] ferredoxin (R12424, EC 2.8.1.8). Catalysed by lipoyl synthase: lipA.

Further reactions:
* Uroporphyrinogen III => Precorrin 2. 2 S-Adenosyl-L-methionine + Uroporphyrinogen III <=> 2 S-Adenosyl-L-homocysteine + Precorrin 2 (R03194, EC 2.1.1.107). Catalysed by uroporphyrin-III C-methyltransferase: cobA (V1498_04105).
* Isochorismate => 2-Succinyl-5-enolpyruvyl-6-hydroxy-3-cyclohexene-1-carboxylate. Isochorismate + 2-Oxoglutarate <=> 2-Succinyl-5-enolpyruvyl-6-hydroxy-3-cyclohexene-1-carboxylate + CO2 (R08165, EC 2.2.1.9). Catalysed by 2-succinyl-5-enolpyruvyl-6-hydroxy-3-cyclohexene-1-carboxylate synthase: menD (V1498_04480).
* (1R,6R)-6-Hydroxy-2-succinylcyclohexa-2,4-diene-1-carboxylate => 2-Succinylbenzoate. 2-Succinylbenzoate + H2O <=> (1R,6R)-6-Hydroxy-2-succinylcyclohexa-2,4-diene-1-carboxylate (R04031, EC 4.2.1.113). Catalysed by o-succinylbenzoate synthase: menC (V1498_03480), menC (V1498_04500).
* 2-Succinylbenzoyl-CoA => 1,4-Dihydroxy-2-naphthoyl-CoA. 2-Succinylbenzoyl-CoA <=> 1,4-Dihydroxy-2-naphthoyl-CoA + H2O (R07263, EC 4.1.3.36). Catalysed by naphthoate synthase: menB (V1498_04490).
* 1,4-Dihydroxy-2-naphthoyl-CoA => 1,4-Dihydroxy-2-naphthoate. 1,4-Dihydroxy-2-naphthoyl-CoA + H2O <=> 1,4-Dihydroxy-2-naphthoate + CoA (R07262, EC 3.1.2.28). Catalysed by 1,4-dihydroxy-2-naphthoyl-CoA hydrolase: V1498_17950.
* Malonyl-[acp] methyl ester => 3-Ketoglutaryl-[acp] methyl ester. Malonyl-[acp] methyl ester + Malonyl-[acyl-carrier protein] <=> 3-Ketoglutaryl-[acp] methyl ester + CO2 + Acyl-carrier protein (R10115, EC 2.3.1.179). Catalysed by 3-oxoacyl-[acyl-carrier-protein] synthase II: fabF (V1498_16405).
* Enoylglutaryl-[acp] methyl ester => Glutaryl-[acp] methyl ester. Enoylglutaryl-[acp] methyl ester + NADPH + H+ <=> Glutaryl-[acp] methyl ester + NADP+ (R10118, EC 1.3.1.10). Catalysed by enoyl-[acyl-carrier protein] reductase I: fabI (V1498_16270).
* Glutaryl-[acp] methyl ester => 3-Ketopimeloyl-[acp] methyl ester. Glutaryl-[acp] methyl ester + Malonyl-[acyl-carrier protein] <=> 3-Ketopimeloyl-[acp] methyl ester + CO2 + Acyl-carrier protein (R10119, EC 2.3.1.179). Catalysed by 3-oxoacyl-[acyl-carrier-protein] synthase II: fabF.
* Enoylpimeloyl-[acp] methyl ester => Pimeloyl-[acyl-carrier protein] methyl ester. Enoylpimeloyl-[acp] methyl ester + NADPH + H+ <=> Pimeloyl-[acyl-carrier protein] methyl ester + NADP+ (R10122, EC 1.3.1.10). Catalysed by enoyl-[acyl-carrier protein] reductase I: fabI.
* 2,5-Diamino-6-(5-phospho-D-ribosylamino)pyrimidin-4(3H)-one => 5-Amino-6-(5'-phosphoribosylamino)uracil. 2,5-Diamino-6-(5-phospho-D-ribosylamino)pyrimidin-4(3H)-one + H2O <=> 5-Amino-6-(5'-phosphoribosylamino)uracil + Ammonia (R03459, EC 3.5.4.26). Catalysed by diaminohydroxyphosphoribosylaminopyrimidine deaminase / 5-amino-6-(5-phosphoribosylamino)uracil reductase: ribD (V1498_09910).
* 5-Amino-6-(5'-phosphoribosylamino)uracil => 5-Amino-6-(5'-phospho-D-ribitylamino)uracil. 5-Amino-6-(5'-phospho-D-ribitylamino)uracil + NADP+ <=> 5-Amino-6-(5'-phosphoribosylamino)uracil + NADPH + H+ (R03458, EC 1.1.1.193). Catalysed by diaminohydroxyphosphoribosylaminopyrimidine deaminase / 5-amino-6-(5-phosphoribosylamino)uracil reductase: ribD.
* 5-Amino-6-(1-D-ribitylamino)uracil + L-3,4-Dihydroxybutan-2-one 4-phosphate => 6,7-Dimethyl-8-(D-ribityl)lumazine. 5-Amino-6-(1-D-ribitylamino)uracil + L-3,4-Dihydroxybutan-2-one 4-phosphate <=> 6,7-Dimethyl-8-(D-ribityl)lumazine + 2 H2O + Orthophosphate (R04457, EC 2.5.1.78). Catalysed by 6,7-dimethyl-8-ribityllumazine synthase: ribE (V1498_03820).
* 6,7-Dimethyl-8-(D-ribityl)lumazine => Riboflavin. 2 6,7-Dimethyl-8-(D-ribityl)lumazine <=> Riboflavin + 5-Amino-6-(1-D-ribitylamino)uracil (R00066, EC 2.5.1.9). Catalysed by riboflavin synthase: ribE (V1498_03810).
* Adenylyl-[sulfur-carrier protein] => Thiocarboxy-[sulfur-carrier protein]. [Enzyme]-S-sulfanylcysteine + Adenylyl-[sulfur-carrier protein] + Reduced acceptor <=> AMP + Thiocarboxy-[sulfur-carrier protein] + [Enzyme]-cysteine + Acceptor (R07461, EC 2.8.1.4). Catalysed by tRNA uracil 4-sulfurtransferase: thiI (V1498_04960).
* 4-Amino-5-hydroxymethyl-2-methylpyrimidine diphosphate + 2-(2-Carboxy-4-methylthiazol-5-yl)ethyl phosphate => Thiamin monophosphate. 4-Amino-5-hydroxymethyl-2-methylpyrimidine diphosphate + 2-(2-Carboxy-4-methylthiazol-5-yl)ethyl phosphate <=> Thiamin monophosphate + Diphosphate + CO2 (R10712, EC 2.5.1.3). Catalysed by thiamine-phosphate pyrophosphorylase: thiE (V1498_09580).
* 7,8-Dihydroneopterin => 6-(Hydroxymethyl)-7,8-dihydropterin. 7,8-Dihydroneopterin <=> Glycolaldehyde + 6-(Hydroxymethyl)-7,8-dihydropterin (R03504, EC 4.1.2.25). Catalysed by 7,8-dihydroneopterin aldolase/epimerase/oxygenase: folB (V1498_00410).
* 6-(Hydroxymethyl)-7,8-dihydropterin => Dihydropteroate. 6-(Hydroxymethyl)-7,8-dihydropterin + 4-Aminobenzoate <=> Dihydropteroate + H2O (R03066, EC 2.5.1.15). Catalysed by dihydropteroate synthase: folP (V1498_00405).
* 6-Hydroxymethyl-7,8-dihydropterin diphosphate => Dihydropteroate. 6-Hydroxymethyl-7,8-dihydropterin diphosphate + 4-Aminobenzoate <=> Diphosphate + Dihydropteroate (R03067, EC 2.5.1.15). Catalysed by dihydropteroate synthase: folP.
* D-Glucose 1-phosphate => UDP-glucose. UTP + D-Glucose 1-phosphate <=> Diphosphate + UDP-glucose (R00289, EC 2.7.7.9). Catalysed by UTP--glucose-1-phosphate uridylyltransferase: galU (V1498_10455), galU (V1498_15585), galU (V1498_20635).
* UDP-glucose => UDP-glucuronate. UDP-glucose + H2O + 2 NAD+ <=> UDP-glucuronate + 2 NADH + 2 H+ (R00286, EC 1.1.1.22). Catalysed by UDPglucose 6-dehydrogenase: tuaD (V1498_15615).
* 2-Oxo-3-hydroxy-4-phosphobutanoate <=> O-Phospho-4-hydroxy-L-threonine. O-Phospho-4-hydroxy-L-threonine + 2-Oxoglutarate <=> 2-Oxo-3-hydroxy-4-phosphobutanoate + L-Glutamate (R05085, EC 2.6.1.52). Catalysed by phosphoserine aminotransferase: serC (V1498_16785).
* Thiamin monophosphate => Thiamine. Thiamin monophosphate + H2O <=> Thiamine + Orthophosphate (R02135, EC 3.1.3.1). Catalysed by alkaline phosphatase: V1498_20835.
* Thiamine => Thiamin diphosphate. ATP + Thiamine <=> AMP + Thiamin diphosphate (R00619, EC 2.7.6.2). Catalysed by thiamine pyrophosphokinase: V1498_14595.
* Carbamoyl phosphate => N-Carbamoyl-L-aspartate. Carbamoyl phosphate + L-Aspartate <=> Orthophosphate + N-Carbamoyl-L-aspartate (R01397, EC 2.1.3.2). Catalysed by aspartate carbamoyltransferase catalytic subunit: pyrB (V1498_10245).
* N-Carbamoyl-L-aspartate => (S)-Dihydroorotate. (S)-Dihydroorotate + H2O <=> N-Carbamoyl-L-aspartate (R01993, EC 3.5.2.3). Catalysed by dihydroorotase: V1498_14710.
* (S)-Dihydroorotate => Orotate. (S)-Dihydroorotate + NAD+ <=> Orotate + H+ + NADH (R01869, EC 1.3.1.14). Catalysed by dihydroorotate dehydrogenase electron transfer subunit: V1498_14695.
* Orotate + 5-Phospho-alpha-D-ribose 1-diphosphate => Orotidine 5'-phosphate. Orotidine 5'-phosphate + Diphosphate <=> Orotate + 5-Phospho-alpha-D-ribose 1-diphosphate (R01870, EC 2.4.2.10). Catalysed by orotate phosphoribosyltransferase: pyrE (V1498_14680).
* Orotidine 5'-phosphate => UMP. Orotidine 5'-phosphate <=> UMP + CO2 (R00965, EC 4.1.1.23). Catalysed by orotidine-5'-phosphate decarboxylase: pyrF (V1498_14685).
* GTP => (8S)-3',8-Cyclo-7,8-dihydroguanosine 5'-triphosphate. GTP + S-Adenosyl-L-methionine + Reduced acceptor <=> (8S)-3',8-Cyclo-7,8-dihydroguanosine 5'-triphosphate + 5'-Deoxyadenosine + L-Methionine + Acceptor (R09394, EC 4.1.99.22). Catalysed by GTP 3',8-cyclase: moaA (V1498_16505).
* (8S)-3',8-Cyclo-7,8-dihydroguanosine 5'-triphosphate => Precursor Z. (8S)-3',8-Cyclo-7,8-dihydroguanosine 5'-triphosphate + H2O <=> Precursor Z + Diphosphate (R11372, EC 4.6.1.17). Catalysed by cyclic pyranopterin monophosphate synthase: moaC (V1498_01555).
* D-Ribose 5-phosphate + D-Glyceraldehyde 3-phosphate + L-Glutamine => Pyridoxal phosphate. D-Ribose 5-phosphate + D-Glyceraldehyde 3-phosphate + L-Glutamine <=> Pyridoxal phosphate + L-Glutamate + 3 H2O + Orthophosphate (R10089, EC 4.3.3.6). Catalysed by pyridoxal 5'-phosphate synthase pdxS subunit: pdxS (V1498_01125); pyridoxal 5'-phosphate synthase pdxT subunit: pdxT (V1498_01120).
* 7,8-Dihydroneopterin 3'-triphosphate => 7,8-Dihydroneopterin. 7,8-Dihydroneopterin 3'-triphosphate + 3 H2O <=> 7,8-Dihydroneopterin + 3 Orthophosphate (R04620, EC 3.1.3.1). Catalysed by alkaline phosphatase: V1498_20835.
* Chorismate => 4-Amino-4-deoxychorismate. Chorismate + L-Glutamine <=> 4-Amino-4-deoxychorismate + L-Glutamate (R01716, EC 2.6.1.85). Catalysed by para-aminobenzoate synthetase / 4-amino-4-deoxychorismate lyase: pabB (V1498_18380).
* 4-Amino-4-deoxychorismate => 4-Aminobenzoate. 4-Amino-4-deoxychorismate <=> 4-Aminobenzoate + Pyruvate (R05553, EC 4.1.3.38). Catalysed by para-aminobenzoate synthetase / 4-amino-4-deoxychorismate lyase: pabB.
* Heme => Heme O. Heme + H2O + trans,trans-Farnesyl diphosphate <=> Heme O + Diphosphate (R07411, EC 2.5.1.141). Catalysed by heme o synthase: cyoE (V1498_15035).
* GTP => 7,8-Dihydroneopterin 3'-triphosphate. GTP + H2O <=> 7,8-Dihydroneopterin 3'-triphosphate + Formate (R00424, EC 3.5.4.16). Catalysed by GTP cyclohydrolase IA: folE (V1498_07945).
* 7,8-Dihydroneopterin 3'-triphosphate => 6-Pyruvoyltetrahydropterin. 7,8-Dihydroneopterin 3'-triphosphate <=> 6-Pyruvoyltetrahydropterin + Triphosphate (R04286, EC 4.2.3.12). Catalysed by 6-pyruvoyltetrahydropterin/6-carboxytetrahydropterin synthase: queD (V1498_12270).
* 4-Methyl-5-(2-phosphooxyethyl)thiazole + 4-Amino-5-hydroxymethyl-2-methylpyrimidine diphosphate => Thiamin monophosphate. 4-Amino-5-hydroxymethyl-2-methylpyrimidine diphosphate + 4-Methyl-5-(2-phosphooxyethyl)thiazole <=> Diphosphate + Thiamin monophosphate (R03223, EC 2.5.1.3). Catalysed by thiamine-phosphate pyrophosphorylase: thiE.
* 5-(2-Hydroxyethyl)-4-methylthiazole => 4-Methyl-5-(2-phosphooxyethyl)thiazole. ATP + 5-(2-Hydroxyethyl)-4-methylthiazole <=> ADP + 4-Methyl-5-(2-phosphooxyethyl)thiazole (R04448, EC 2.7.1.50). Catalysed by hydroxyethylthiazole kinase: thiM (V1498_09590).
* Pyridoxal <=> Pyridoxal phosphate. ATP + Pyridoxal <=> ADP + Pyridoxal phosphate (R00174, EC 2.7.1.35). Catalysed by pyridoxine kinase: pdxK (V1498_21385).
* L-Methionine => S-Adenosyl-L-methionine. Orthophosphate + Diphosphate + S-Adenosyl-L-methionine <=> ATP + L-Methionine + H2O (R00177, EC 2.5.1.6). Catalysed by S-adenosylmethionine synthetase: metK (V1498_04575).
* Cob(I)alamin => Cobamide coenzyme. ATP + Cob(I)alamin <=> Triphosphate + Cobamide coenzyme (R01492, EC 2.5.1.17). Catalysed by cob(I)alamin adenosyltransferase: cobO.
* Pyridoxine <=> Pyridoxine phosphate. ATP + Pyridoxine <=> ADP + Pyridoxine phosphate (R01909, EC 2.7.1.35). Catalysed by pyridoxine kinase: pdxK.

Other genes on the map:
* folK (V1498_00415): 2-amino-4-hydroxy-6-hydroxymethyldihydropteridine diphosphokinase [K00950; EC 2.7.6.3]

This pathway is Biosynthesis of cofactors - Paraperibacillus marinus.
KEGG pathway pmaf01240
Class: Pathway map

Modules complete in this genome:
* Adenine ribonucleotide biosynthesis, IMP => ADP,ATP (M00049)
* Menaquinone biosynthesis, chorismate (+ polyprenyl-PP) => menaquinol (M00116)
* Pantothenate biosynthesis, valine/L-aspartate => pantothenate (M00119)
* Coenzyme A biosynthesis, pantothenate => CoA (M00120)
* Cobalamin biosynthesis, cobyrinate a,c-diamide => cobalamin (M00122)
* Lipoic acid biosynthesis, animals and bacteria, octanoyl-ACP => dihydrolipoyl-H => dihydrolipoyl-E2 (M00883)
* Pyridoxal phosphate biosynthesis, R5P + glyceraldehyde-3P + glutamine => pyridoxal-P (M00916)
